blankName (QuantitativeBiology/ai-hackathon-humangem): Pool reactions (part 1 of 2)
Organism: Homo sapiens
48 reactions and 11 genes.

1. 1-acylglycerol acylhydrolase (MAR00010), EC 3.1.1.23
   1-acylglycerol-VLDL pool + H2O -> glycerol + fatty acid-VLDL pool  (cytosol)
   Genes: MGLL or ABHD12 or ABHD6
   Rhea 34019; KEGG R01351

2. MAR00011
   0.5 fatty acid-chylomicron pool + 0.5 fatty acid-VLDL pool -> fatty acid-uptake pool  (extracellular)

3. MAR00012
   fatty acid-uptake pool -> 0.0001 (10Z)-heptadecenoic acid + 0.0001 (11Z,14Z)-eicosadienoic acid + 0.0001 (11Z,14Z,17Z)-eicosatrienoic acid + 0.0001 (13Z)-eicosenoic acid + 0.0001 (13Z)-octadecenoic acid + 0.0001 (13Z,16Z)-docosadienoic acid + 0.0001 (4Z,7Z,10Z,13Z,16Z)-DPA + 0.0001 (6Z,9Z)-octadecadienoic acid + 0.0001 (6Z,9Z,12Z,15Z,18Z)-TPA + 0.0001 (6Z,9Z,12Z,15Z,18Z,21Z)-THA + 0.0001 (7Z)-octadecenoic acid + 0.0001 (7Z)-tetradecenoic acid + 0.0001 (9E)-tetradecenoic acid + 0.0001 (9Z,12Z,15Z,18Z)-TTA + 0.0001 (9Z,12Z,15Z,18Z,21Z)-TPA + 0.0001 10,13,16,19-docosatetraenoic acid + 0.0001 10,13,16-docosatriynoic acid + 0.0001 12,15,18,21-tetracosatetraenoic acid + 0.0001 13,16,19-docosatrienoic acid + 0.0001 7-palmitoleic acid + 0.0001 8,11-eicosadienoic acid + 0.0001 9-eicosenoic acid + 0.0001 9-heptadecylenic acid + 0.0001 adrenic acid + 0.0082 arachidonate + 0.0001 behenic acid + 0.0001 cerotic acid + 0.0001 cis-cetoleic acid + 0.0001 cis-erucic acid + 0.0001 cis-gondoic acid + 0.0001 cis-vaccenic acid + 0.0041 DHA + 0.002 dihomo-gamma-linolenate + 0.0001 DPA + 0.0001 eicosanoate + 0.0001 elaidate + 0.001 EPA + 0.0001 gamma-linolenate + 0.0001 heneicosanoic acid + 0.0001 lauric acid + 0.0001 lignocerate + 0.1535 linoleate + 0.0092 linolenate + 0.0001 margaric acid + 0.0001 mead acid + 0.0338 myristic acid + 0.0001 nervonic acid + 0.0001 nonadecylic acid + 0.3837 oleate + 0.0001 omega-3-arachidonic acid + 0.3015 palmitate + 0.0522 palmitolate + 0.0001 pentadecylic acid + 0.0001 physeteric acid + 0.046 stearate + 0.0001 stearidonic acid + 0.0001 tricosanoic acid + 0.0001 tridecylic acid + 0.0001 ximenic acid  (extracellular)

4. MAR00013, EC 3.1.1.34
   HDL -> 20 cholesterol + 160 cholesterol-ester pool + HDL remnant  (extracellular)
   Genes: LPL

5. MAR00014, EC 3.1.1.34
   LDL -> 680 cholesterol + 1515 cholesterol-ester pool + LDL remnant  (extracellular)
   Genes: LPL

6. MAR00477
   2 bile-PC pool + PC-LD pool + PE-LD pool -> phospholipids extracellular pool  (extracellular)

7. MAR00685
   fatty acid-LD-TG1 pool (liver tissue) -> 0.0001 (10Z)-heptadecenoic acid + 0.0001 (11Z,14Z)-eicosadienoic acid + 0.0001 (11Z,14Z,17Z)-eicosatrienoic acid + 0.0001 (13Z)-eicosenoic acid + 0.0001 (13Z)-octadecenoic acid + 0.0001 (13Z,16Z)-docosadienoic acid + 0.0001 (4Z,7Z,10Z,13Z,16Z)-DPA + 0.0001 (6Z,9Z)-octadecadienoic acid + 0.0001 (6Z,9Z,12Z,15Z,18Z)-TPA + 0.0001 (6Z,9Z,12Z,15Z,18Z,21Z)-THA + 0.0001 (7Z)-octadecenoic acid + 0.0001 (7Z)-tetradecenoic acid + 0.0001 (9E)-tetradecenoic acid + 0.0001 (9Z,12Z,15Z,18Z)-TTA + 0.0001 (9Z,12Z,15Z,18Z,21Z)-TPA + 0.0001 10,13,16,19-docosatetraenoic acid + 0.0001 10,13,16-docosatriynoic acid + 0.0001 12,15,18,21-tetracosatetraenoic acid + 0.0001 13,16,19-docosatrienoic acid + 0.0001 7-palmitoleic acid + 0.0001 8,11-eicosadienoic acid + 0.0001 9-eicosenoic acid + 0.0001 9-heptadecylenic acid + 0.0001 adrenic acid + 0.0024 arachidonate + 0.0001 behenic acid + 0.0001 cerotic acid + 0.0001 cis-cetoleic acid + 0.0001 cis-erucic acid + 0.0001 cis-gondoic acid + 0.0208 cis-vaccenic acid + 0.0005 DHA + 0.0013 dihomo-gamma-linolenate + 0.0017 DPA + 0.0001 eicosanoate + 0.0001 elaidate + 0.0013 EPA + 0.0048 gamma-linolenate + 0.0001 heneicosanoic acid + 0.0001 lauric acid + 0.0001 lignocerate + 0.0741 linoleate + 0.0037 linolenate + 0.0001 margaric acid + 0.0001 mead acid + 0.0096 myristic acid + 0.0001 nervonic acid + 0.0001 nonadecylic acid + 0.122 oleate + 0.0001 omega-3-arachidonic acid + 0.64 palmitate + 0.0286 palmitolate + 0.0001 pentadecylic acid + 0.0001 physeteric acid + 0.082 stearate + 0.0028 stearidonic acid + 0.0001 tricosanoic acid + 0.0001 tridecylic acid + 0.0001 ximenic acid  (cytosol)
   Evidence: PMID 16137923

8. MAR00688
   fatty acid-LD-PC pool (liver tissue) <-> 0.0005 (10Z)-heptadecenoic acid + 0.0005 (11Z,14Z)-eicosadienoic acid + 0.0005 (11Z,14Z,17Z)-eicosatrienoic acid + 0.0005 (13Z)-eicosenoic acid + 0.0005 (13Z)-octadecenoic acid + 0.0005 (13Z,16Z)-docosadienoic acid + 0.0039 (4Z,7Z,10Z,13Z,16Z)-DPA + 0.0005 (6Z,9Z)-octadecadienoic acid + 0.0005 (6Z,9Z,12Z,15Z,18Z)-TPA + 0.0005 (6Z,9Z,12Z,15Z,18Z,21Z)-THA + 0.0005 (7Z)-octadecenoic acid + 0.0005 (7Z)-tetradecenoic acid + 0.0005 (9E)-tetradecenoic acid + 0.0005 (9Z,12Z,15Z,18Z)-TTA + 0.0005 (9Z,12Z,15Z,18Z,21Z)-TPA + 0.0005 10,13,16,19-docosatetraenoic acid + 0.0005 10,13,16-docosatriynoic acid + 0.0005 12,15,18,21-tetracosatetraenoic acid + 0.0005 13,16,19-docosatrienoic acid + 0.0005 7-palmitoleic acid + 0.0005 8,11-eicosadienoic acid + 0.0005 9-eicosenoic acid + 0.0005 9-heptadecylenic acid + 0.0011 adrenic acid + 0.0709 arachidonate + 0.0005 behenic acid + 0.0005 cerotic acid + 0.0005 cis-cetoleic acid + 0.0005 cis-erucic acid + 0.0005 cis-gondoic acid + 0.0271 cis-vaccenic acid + 0.0252 DHA + 0.0228 dihomo-gamma-linolenate + 0.0056 DPA + 0.0005 eicosanoate + 0.0005 elaidate + 0.0109 EPA + 0.0036 gamma-linolenate + 0.0005 heneicosanoic acid + 0.0005 lauric acid + 0.0005 lignocerate + 0.2479 linoleate + 0.0047 linolenate + 0.0005 margaric acid + 0.0005 mead acid + 0.0054 myristic acid + 0.0005 nervonic acid + 0.0005 nonadecylic acid + 0.1143 oleate + 0.0178 omega-3-arachidonic acid + 0.2781 palmitate + 0.0105 palmitolate + 0.0005 pentadecylic acid + 0.0005 physeteric acid + 0.1271 stearate + 0.0026 stearidonic acid + 0.0005 tricosanoic acid + 0.0005 tridecylic acid + 0.0005 ximenic acid  (cytosol)
   Evidence: PMID 16137923

9. MAR00692
   fatty acid-LD-SM pool (liver tissue) <-> 0.002 (10Z)-heptadecenoic acid + 0.002 (11Z,14Z)-eicosadienoic acid + 0.002 (11Z,14Z,17Z)-eicosatrienoic acid + 0.002 (13Z)-eicosenoic acid + 0.002 (13Z)-octadecenoic acid + 0.002 (13Z,16Z)-docosadienoic acid + 0.002 (4Z,7Z,10Z,13Z,16Z)-DPA + 0.002 (6Z,9Z)-octadecadienoic acid + 0.002 (6Z,9Z,12Z,15Z,18Z)-TPA + 0.002 (6Z,9Z,12Z,15Z,18Z,21Z)-THA + 0.002 (7Z)-octadecenoic acid + 0.002 (7Z)-tetradecenoic acid + 0.002 (9E)-tetradecenoic acid + 0.002 (9Z,12Z,15Z,18Z)-TTA + 0.002 (9Z,12Z,15Z,18Z,21Z)-TPA + 0.002 10,13,16,19-docosatetraenoic acid + 0.002 10,13,16-docosatriynoic acid + 0.002 12,15,18,21-tetracosatetraenoic acid + 0.002 13,16,19-docosatrienoic acid + 0.002 7-palmitoleic acid + 0.002 8,11-eicosadienoic acid + 0.002 9-eicosenoic acid + 0.002 9-heptadecylenic acid + 0.002 adrenic acid + 0.0136 arachidonate + 0.002 behenic acid + 0.002 cerotic acid + 0.002 cis-cetoleic acid + 0.002 cis-erucic acid + 0.002 cis-gondoic acid + 0.0453 cis-vaccenic acid + 0.003 DHA + 0.002 dihomo-gamma-linolenate + 0.002 DPA + 0.002 eicosanoate + 0.002 elaidate + 0.0068 EPA + 0.002 gamma-linolenate + 0.002 heneicosanoic acid + 0.002 lauric acid + 0.002 lignocerate + 0.025 linoleate + 0.0075 linolenate + 0.002 margaric acid + 0.002 mead acid + 0.011 myristic acid + 0.002 nervonic acid + 0.002 nonadecylic acid + 0.061 oleate + 0.002 omega-3-arachidonic acid + 0.557 palmitate + 0.0358 palmitolate + 0.002 pentadecylic acid + 0.002 physeteric acid + 0.138 stearate + 0.002 stearidonic acid + 0.002 tricosanoic acid + 0.002 tridecylic acid + 0.002 ximenic acid  (cytosol)
   Evidence: PMID 16137923

10. Fatty acid pool formation and breakdown (MAR10033)
   fatty acid pool <-> 0.0004 (10Z)-heptadecenoic acid + 0.0004 (11Z,14Z)-eicosadienoic acid + 0.0004 (11Z,14Z,17Z)-eicosatrienoic acid + 0.0004 (13Z)-eicosenoic acid + 0.0004 (13Z)-octadecenoic acid + 0.0004 (13Z,16Z)-docosadienoic acid + 0.0038 (4Z,7Z,10Z,13Z,16Z)-DPA + 0.0004 (6Z,9Z)-octadecadienoic acid + 0.0004 (6Z,9Z,12Z,15Z,18Z)-TPA + 0.0004 (6Z,9Z,12Z,15Z,18Z,21Z)-THA + 0.0004 (7Z)-octadecenoic acid + 0.0004 (7Z)-tetradecenoic acid + 0.0004 (9E)-tetradecenoic acid + 0.0004 (9Z,12Z,15Z,18Z)-TTA + 0.0004 (9Z,12Z,15Z,18Z,21Z)-TPA + 0.0004 10,13,16,19-docosatetraenoic acid + 0.0004 10,13,16-docosatriynoic acid + 0.0004 12,15,18,21-tetracosatetraenoic acid + 0.0004 13,16,19-docosatrienoic acid + 0.0004 7-palmitoleic acid + 0.0004 8,11-eicosadienoic acid + 0.0004 9-eicosenoic acid + 0.0004 9-heptadecylenic acid + 0.0014 adrenic acid + 0.1083 arachidonate + 0.0004 behenic acid + 0.0004 cerotic acid + 0.0004 cis-cetoleic acid + 0.0004 cis-erucic acid + 0.0004 cis-gondoic acid + 0.025 cis-vaccenic acid + 0.0278 DHA + 0.0215 dihomo-gamma-linolenate + 0.0059 DPA + 0.0004 eicosanoate + 0.0004 elaidate + 0.0116 EPA + 0.0029 gamma-linolenate + 0.0004 heneicosanoic acid + 0.0004 lauric acid + 0.0004 lignocerate + 0.1915 linoleate + 0.0084 linolenate + 0.0004 margaric acid + 0.0004 mead acid + 0.0133 myristic acid + 0.0004 nervonic acid + 0.0004 nonadecylic acid + 0.1545 oleate + 0.0115 omega-3-arachidonic acid + 0.222 palmitate + 0.0219 palmitolate + 0.0004 pentadecylic acid + 0.0004 physeteric acid + 0.1498 stearate + 0.0025 stearidonic acid + 0.0004 tricosanoic acid + 0.0004 tridecylic acid + 0.0004 ximenic acid  (cytosol)

11. MAR00686
   fatty acid-LD-TG2 pool (liver tissue) -> 0.0001 (10Z)-heptadecenoic acid + 0.0001 (11Z,14Z)-eicosadienoic acid + 0.0001 (11Z,14Z,17Z)-eicosatrienoic acid + 0.0001 (13Z)-eicosenoic acid + 0.0001 (13Z)-octadecenoic acid + 0.0001 (13Z,16Z)-docosadienoic acid + 0.0016 (4Z,7Z,10Z,13Z,16Z)-DPA + 0.0001 (6Z,9Z)-octadecadienoic acid + 0.0001 (6Z,9Z,12Z,15Z,18Z)-TPA + 0.0001 (6Z,9Z,12Z,15Z,18Z,21Z)-THA + 0.0001 (7Z)-octadecenoic acid + 0.0001 (7Z)-tetradecenoic acid + 0.0001 (9E)-tetradecenoic acid + 0.0001 (9Z,12Z,15Z,18Z)-TTA + 0.0001 (9Z,12Z,15Z,18Z,21Z)-TPA + 0.0001 10,13,16,19-docosatetraenoic acid + 0.0001 10,13,16-docosatriynoic acid + 0.0001 12,15,18,21-tetracosatetraenoic acid + 0.0001 13,16,19-docosatrienoic acid + 0.0001 7-palmitoleic acid + 0.0001 8,11-eicosadienoic acid + 0.0001 9-eicosenoic acid + 0.0001 9-heptadecylenic acid + 0.0032 adrenic acid + 0.0521 arachidonate + 0.0001 behenic acid + 0.0001 cerotic acid + 0.0001 cis-cetoleic acid + 0.0001 cis-erucic acid + 0.0001 cis-gondoic acid + 0.0217 cis-vaccenic acid + 0.0081 DHA + 0.0023 dihomo-gamma-linolenate + 0.0018 DPA + 0.0001 eicosanoate + 0.0001 elaidate + 0.0003 EPA + 0.003 gamma-linolenate + 0.0001 heneicosanoic acid + 0.0001 lauric acid + 0.0001 lignocerate + 0.281 linoleate + 0.0119 linolenate + 0.0001 margaric acid + 0.0001 mead acid + 0.0024 myristic acid + 0.0001 nervonic acid + 0.0001 nonadecylic acid + 0.4226 oleate + 0.0001 omega-3-arachidonic acid + 0.12 palmitate + 0.0229 palmitolate + 0.0001 pentadecylic acid + 0.0001 physeteric acid + 0.0384 stearate + 0.0025 stearidonic acid + 0.0001 tricosanoic acid + 0.0001 tridecylic acid + 0.0001 ximenic acid  (cytosol)
   Evidence: PMID 16137923

12. MAR00687
   fatty acid-LD-TG3 pool (liver tissue) -> 0.0001 (10Z)-heptadecenoic acid + 0.0001 (11Z,14Z)-eicosadienoic acid + 0.0001 (11Z,14Z,17Z)-eicosatrienoic acid + 0.0001 (13Z)-eicosenoic acid + 0.0001 (13Z)-octadecenoic acid + 0.0001 (13Z,16Z)-docosadienoic acid + 0.0011 (4Z,7Z,10Z,13Z,16Z)-DPA + 0.0001 (6Z,9Z)-octadecadienoic acid + 0.0001 (6Z,9Z,12Z,15Z,18Z)-TPA + 0.0001 (6Z,9Z,12Z,15Z,18Z,21Z)-THA + 0.0001 (7Z)-octadecenoic acid + 0.0001 (7Z)-tetradecenoic acid + 0.0001 (9E)-tetradecenoic acid + 0.0001 (9Z,12Z,15Z,18Z)-TTA + 0.0001 (9Z,12Z,15Z,18Z,21Z)-TPA + 0.0001 10,13,16,19-docosatetraenoic acid + 0.0001 10,13,16-docosatriynoic acid + 0.0001 12,15,18,21-tetracosatetraenoic acid + 0.0001 13,16,19-docosatrienoic acid + 0.0001 7-palmitoleic acid + 0.0001 8,11-eicosadienoic acid + 0.0001 9-eicosenoic acid + 0.0001 9-heptadecylenic acid + 0.0022 adrenic acid + 0.0264 arachidonate + 0.0001 behenic acid + 0.0001 cerotic acid + 0.0001 cis-cetoleic acid + 0.0001 cis-erucic acid + 0.0001 cis-gondoic acid + 0.0194 cis-vaccenic acid + 0.0221 DHA + 0.0141 dihomo-gamma-linolenate + 0.0038 DPA + 0.0001 eicosanoate + 0.0001 elaidate + 0.0035 EPA + 0.0081 gamma-linolenate + 0.0001 heneicosanoic acid + 0.0001 lauric acid + 0.0001 lignocerate + 0.278 linoleate + 0.0023 linolenate + 0.0001 margaric acid + 0.0001 mead acid + 0.003 myristic acid + 0.0001 nervonic acid + 0.0001 nonadecylic acid + 0.4519 oleate + 0.0001 omega-3-arachidonic acid + 0.0849 palmitate + 0.014 palmitolate + 0.0001 pentadecylic acid + 0.0001 physeteric acid + 0.0584 stearate + 0.0026 stearidonic acid + 0.0001 tricosanoic acid + 0.0001 tridecylic acid + 0.0001 ximenic acid  (cytosol)
   Evidence: PMID 16137923

13. MAR00689
   fatty acid-LD-PE pool (liver tissue) -> 0.0005 (10Z)-heptadecenoic acid + 0.0005 (11Z,14Z)-eicosadienoic acid + 0.0005 (11Z,14Z,17Z)-eicosatrienoic acid + 0.0005 (13Z)-eicosenoic acid + 0.0005 (13Z)-octadecenoic acid + 0.0005 (13Z,16Z)-docosadienoic acid + 0.0052 (4Z,7Z,10Z,13Z,16Z)-DPA + 0.0005 (6Z,9Z)-octadecadienoic acid + 0.0005 (6Z,9Z,12Z,15Z,18Z)-TPA + 0.0005 (6Z,9Z,12Z,15Z,18Z,21Z)-THA + 0.0005 (7Z)-octadecenoic acid + 0.0005 (7Z)-tetradecenoic acid + 0.0005 (9E)-tetradecenoic acid + 0.0005 (9Z,12Z,15Z,18Z)-TTA + 0.0005 (9Z,12Z,15Z,18Z,21Z)-TPA + 0.0005 10,13,16,19-docosatetraenoic acid + 0.0005 10,13,16-docosatriynoic acid + 0.0005 12,15,18,21-tetracosatetraenoic acid + 0.0005 13,16,19-docosatrienoic acid + 0.0005 7-palmitoleic acid + 0.0005 8,11-eicosadienoic acid + 0.0005 9-eicosenoic acid + 0.0005 9-heptadecylenic acid + 0.0007 adrenic acid + 0.2125 arachidonate + 0.0005 behenic acid + 0.0005 cerotic acid + 0.0005 cis-cetoleic acid + 0.0005 cis-erucic acid + 0.0005 cis-gondoic acid + 0.0285 cis-vaccenic acid + 0.0459 DHA + 0.0411 dihomo-gamma-linolenate + 0.0067 DPA + 0.0005 eicosanoate + 0.0005 elaidate + 0.0221 EPA + 0.0011 gamma-linolenate + 0.0005 heneicosanoic acid + 0.0005 lauric acid + 0.0005 lignocerate + 0.1312 linoleate + 0.0166 linolenate + 0.0005 margaric acid + 0.0005 mead acid + 0.0319 myristic acid + 0.0005 nervonic acid + 0.0005 nonadecylic acid + 0.0619 oleate + 0.0163 omega-3-arachidonic acid + 0.1243 palmitate + 0.0327 palmitolate + 0.0005 pentadecylic acid + 0.0005 physeteric acid + 0.1983 stearate + 0.0025 stearidonic acid + 0.0005 tricosanoic acid + 0.0005 tridecylic acid + 0.0005 ximenic acid  (cytosol)
   Evidence: PMID 16137923

14. MAR00690
   fatty acid-LD-PS pool (liver tissue) -> 0.0005 (10Z)-heptadecenoic acid + 0.0005 (11Z,14Z)-eicosadienoic acid + 0.0005 (11Z,14Z,17Z)-eicosatrienoic acid + 0.0005 (13Z)-eicosenoic acid + 0.0005 (13Z)-octadecenoic acid + 0.0005 (13Z,16Z)-docosadienoic acid + 0.0055 (4Z,7Z,10Z,13Z,16Z)-DPA + 0.0005 (6Z,9Z)-octadecadienoic acid + 0.0005 (6Z,9Z,12Z,15Z,18Z)-TPA + 0.0005 (6Z,9Z,12Z,15Z,18Z,21Z)-THA + 0.0005 (7Z)-octadecenoic acid + 0.0005 (7Z)-tetradecenoic acid + 0.0005 (9E)-tetradecenoic acid + 0.0005 (9Z,12Z,15Z,18Z)-TTA + 0.0005 (9Z,12Z,15Z,18Z,21Z)-TPA + 0.0005 10,13,16,19-docosatetraenoic acid + 0.0005 10,13,16-docosatriynoic acid + 0.0005 12,15,18,21-tetracosatetraenoic acid + 0.0005 13,16,19-docosatrienoic acid + 0.0005 7-palmitoleic acid + 0.0005 8,11-eicosadienoic acid + 0.0005 9-eicosenoic acid + 0.0005 9-heptadecylenic acid + 0.0043 adrenic acid + 0.2005 arachidonate + 0.0005 behenic acid + 0.0005 cerotic acid + 0.0005 cis-cetoleic acid + 0.0005 cis-erucic acid + 0.0005 cis-gondoic acid + 0.0131 cis-vaccenic acid + 0.0931 DHA + 0.0089 dihomo-gamma-linolenate + 0.0329 DPA + 0.0005 eicosanoate + 0.0005 elaidate + 0.0286 EPA + 0.0011 gamma-linolenate + 0.0005 heneicosanoic acid + 0.0005 lauric acid + 0.0005 lignocerate + 0.0177 linoleate + 0.0035 linolenate + 0.0005 margaric acid + 0.0005 mead acid + 0.0055 myristic acid + 0.0005 nervonic acid + 0.0005 nonadecylic acid + 0.0323 oleate + 0.0174 omega-3-arachidonic acid + 0.0337 palmitate + 0.0058 palmitolate + 0.0005 pentadecylic acid + 0.0005 physeteric acid + 0.4731 stearate + 0.0025 stearidonic acid + 0.0005 tricosanoic acid + 0.0005 tridecylic acid + 0.0005 ximenic acid  (cytosol)
   Evidence: PMID 16137923

15. MAR00691
   fatty acid-LD-PI pool (liver tissue) -> 0.0005 (10Z)-heptadecenoic acid + 0.0005 (11Z,14Z)-eicosadienoic acid + 0.0005 (11Z,14Z,17Z)-eicosatrienoic acid + 0.0005 (13Z)-eicosenoic acid + 0.0005 (13Z)-octadecenoic acid + 0.0005 (13Z,16Z)-docosadienoic acid + 0.0124 (4Z,7Z,10Z,13Z,16Z)-DPA + 0.0005 (6Z,9Z)-octadecadienoic acid + 0.0005 (6Z,9Z,12Z,15Z,18Z)-TPA + 0.0005 (6Z,9Z,12Z,15Z,18Z,21Z)-THA + 0.0005 (7Z)-octadecenoic acid + 0.0005 (7Z)-tetradecenoic acid + 0.0005 (9E)-tetradecenoic acid + 0.0005 (9Z,12Z,15Z,18Z)-TTA + 0.0005 (9Z,12Z,15Z,18Z,21Z)-TPA + 0.0005 10,13,16,19-docosatetraenoic acid + 0.0005 10,13,16-docosatriynoic acid + 0.0005 12,15,18,21-tetracosatetraenoic acid + 0.0005 13,16,19-docosatrienoic acid + 0.0005 7-palmitoleic acid + 0.0005 8,11-eicosadienoic acid + 0.0005 9-eicosenoic acid + 0.0005 9-heptadecylenic acid + 0.0031 adrenic acid + 0.2118 arachidonate + 0.0005 behenic acid + 0.0005 cerotic acid + 0.0005 cis-cetoleic acid + 0.0005 cis-erucic acid + 0.0005 cis-gondoic acid + 0.0266 cis-vaccenic acid + 0.0269 DHA + 0.0228 dihomo-gamma-linolenate + 0.0101 DPA + 0.0005 eicosanoate + 0.0005 elaidate + 0.0043 EPA + 0.0012 gamma-linolenate + 0.0005 heneicosanoic acid + 0.0005 lauric acid + 0.0005 lignocerate + 0.0678 linoleate + 0.0019 linolenate + 0.0005 margaric acid + 0.0005 mead acid + 0.0056 myristic acid + 0.0005 nervonic acid + 0.0005 nonadecylic acid + 0.136 oleate + 0.0179 omega-3-arachidonic acid + 0.0678 palmitate + 0.0053 palmitolate + 0.0005 pentadecylic acid + 0.0005 physeteric acid + 0.3553 stearate + 0.0027 stearidonic acid + 0.0005 tricosanoic acid + 0.0005 tridecylic acid + 0.0005 ximenic acid  (cytosol)
   Evidence: PMID 16137923

16. MAR01185
   4(R)-hydroxy-dodec-(6Z)-enoate + CoA -> (2E)-dodecenoyl-CoA + H+ + O2  (mitochondria)

17. MAR01227
   4(S)-hydroxy-dodec-(6Z)-enoate + CoA -> (2E)-dodecenoyl-CoA + H+ + O2  (mitochondria)

18. MAR05233
   HDL remnant -> 2 apoA1 + 30 H+ + 90 PC-LD pool + 25 PE-LD pool + 30 PS-LD pool + 75 SM pool  (lysosome)

19. MAR05234
   2 apoA1 + 20 cholesterol + 160 cholesterol-ester pool + 30 H+ + 90 PC-LD pool + 25 PE-LD pool + 30 PS-LD pool + 75 SM pool -> HDL  (endoplasmic reticulum)

20. MAR05238
   LDL remnant -> 25 2-lysolecithin pool + apoB100 + 110 CDP-diacylglycerol-LD-PI pool + 220 H+ + 425 PC-LD pool + 30 PE-LD pool + 160 SM pool  (lysosome)

21. MAR05239
   25 2-lysolecithin pool + apoB100 + 110 CDP-diacylglycerol-LD-PI pool + 680 cholesterol + 1515 cholesterol-ester pool + 220 H+ + 425 PC-LD pool + 30 PE-LD pool + 160 SM pool -> LDL  (endoplasmic reticulum)

22. MAR05243
   VLDL remnant -> 165 2-lysolecithin pool + apoB100 + 7 apoE + 500 cholesterol + 1645 cholesterol-ester pool + H+ + 2165 PC-LD pool + 185 PE-LD pool + PI pool + 755 SM pool  (lysosome)

23. cholesterol-ester pool formation and breakdown (MAR10037)
   cholesterol-ester pool <-> 0.0004 cholesterol-ester-10,13,16,19-docosa + 0.0004 cholesterol-ester-10,13,16-docosa + 0.0004 cholesterol-ester-10-hepta + 0.0004 cholesterol-ester-11,14,17-eico + 0.0004 cholesterol-ester-11,14-eicosa + 0.0004 cholesterol-ester-11-docose + 0.0004 cholesterol-ester-11-eico + 0.0004 cholesterol-ester-12,15,18,21-tetracosa + 0.0004 cholesterol-ester-13,16,19-doco + 0.0004 cholesterol-ester-13,16-docosa + 0.0004 cholesterol-ester-13-docose + 0.0004 cholesterol-ester-13-eicose + 0.0004 cholesterol-ester-13-octade + 0.0004 cholesterol-ester-15-tetra + 0.0278 cholesterol-ester-4,7,10,13,16,19-doco + 0.0038 cholesterol-ester-4,7,10,13,16-docosa + 0.0116 cholesterol-ester-5,8,11,14,17-eico + 0.0004 cholesterol-ester-5,8,11-eico + 0.0004 cholesterol-ester-5-tetra + 0.0004 cholesterol-ester-6,9,12,15,18,21-tetra + 0.0004 cholesterol-ester-6,9,12,15,18-tetraco + 0.0025 cholesterol-ester-6,9,12,15-octa + 0.0004 cholesterol-ester-6,9-octa + 0.0059 cholesterol-ester-7,10,13,16,19-docosa + 0.0014 cholesterol-ester-7,10,13,16-docosa + 0.0004 cholesterol-ester-7-hexa + 0.0004 cholesterol-ester-7-octade + 0.0004 cholesterol-ester-7-tetrade + 0.0115 cholesterol-ester-8,11,14,17-eico + 0.0004 cholesterol-ester-8,11-eico + 0.0004 cholesterol-ester-9,12,15,18,21-tetra + 0.0004 cholesterol-ester-9,12,15,18-tetraco + 0.0004 cholesterol-ester-9-eicose + 0.0004 cholesterol-ester-9-heptade + 0.0004 cholesterol-ester-9-octa + 0.0004 cholesterol-ester-9-tetrade + 0.1083 cholesterol-ester-arach + 0.025 cholesterol-ester-cis-vac + 0.0215 cholesterol-ester-dihomo-gamma + 0.0004 cholesterol-ester-docosa + 0.0004 cholesterol-ester-eico + 0.0029 cholesterol-ester-gamma-lin + 0.0004 cholesterol-ester-heneico + 0.0004 cholesterol-ester-hepta + 0.0004 cholesterol-ester-hexacosa + 0.0004 cholesterol-ester-hexecose + 0.0004 cholesterol-ester-laur + 0.1915 cholesterol-ester-lin + 0.0084 cholesterol-ester-linolen + 0.0133 cholesterol-ester-myrist + 0.0004 cholesterol-ester-nanode + 0.1545 cholesterol-ester-ol + 0.222 cholesterol-ester-palm + 0.0219 cholesterol-ester-palmn + 0.0004 cholesterol-ester-penta + 0.1498 cholesterol-ester-stea + 0.0004 cholesterol-ester-tetraco + 0.0004 cholesterol-ester-trico + 0.0004 cholesterol-ester-tridec  (lysosome)

24. MAR05244
   165 2-lysolecithin pool + apoB100 + 7 apoE + 500 cholesterol + 1645 cholesterol-ester pool + H+ + 2165 PC-LD pool + 185 PE-LD pool + PI pool + 755 SM pool + 10385 TAG-VLDL pool -> VLDL  (endoplasmic reticulum)

25. MAR05247
   chylomicron remnant -> 2-lysolecithin pool + apoB48 + apoE + 2 cholesterol + 3 cholesterol-ester pool + 2 H+ + PC-LD pool + PE-LD pool + PI pool + PS-LD pool + SM pool + 90 TAG-chylomicron pool  (lysosome)

26. MAR05257
   fatty acid-LD-PC pool (liver tissue) -> 0.0005 (10Z)-heptadecenoic acid + 0.0005 (11Z,14Z)-eicosadienoic acid + 0.0005 (11Z,14Z,17Z)-eicosatrienoic acid + 0.0005 (13Z)-eicosenoic acid + 0.0005 (13Z)-octadecenoic acid + 0.0005 (13Z,16Z)-docosadienoic acid + 0.0039 (4Z,7Z,10Z,13Z,16Z)-DPA + 0.0005 (6Z,9Z)-octadecadienoic acid + 0.0005 (6Z,9Z,12Z,15Z,18Z)-TPA + 0.0005 (6Z,9Z,12Z,15Z,18Z,21Z)-THA + 0.0005 (7Z)-octadecenoic acid + 0.0005 (7Z)-tetradecenoic acid + 0.0005 (9E)-tetradecenoic acid + 0.0005 (9Z,12Z,15Z,18Z)-TTA + 0.0005 (9Z,12Z,15Z,18Z,21Z)-TPA + 0.0005 10,13,16,19-docosatetraenoic acid + 0.0005 10,13,16-docosatriynoic acid + 0.0005 12,15,18,21-tetracosatetraenoic acid + 0.0005 13,16,19-docosatrienoic acid + 0.0005 7-palmitoleic acid + 0.0005 8,11-eicosadienoic acid + 0.0005 9-eicosenoic acid + 0.0005 9-heptadecylenic acid + 0.0011 adrenic acid + 0.0709 arachidonate + 0.0005 behenic acid + 0.0005 cerotic acid + 0.0005 cis-cetoleic acid + 0.0005 cis-erucic acid + 0.0005 cis-gondoic acid + 0.0271 cis-vaccenic acid + 0.0252 DHA + 0.0228 dihomo-gamma-linolenate + 0.0056 DPA + 0.0005 eicosanoate + 0.0005 elaidate + 0.0109 EPA + 0.0036 gamma-linolenate + 0.0005 heneicosanoic acid + 0.0005 lauric acid + 0.0005 lignocerate + 0.2479 linoleate + 0.0047 linolenate + 0.0005 margaric acid + 0.0005 mead acid + 0.0054 myristic acid + 0.0005 nervonic acid + 0.0005 nonadecylic acid + 0.1143 oleate + 0.0178 omega-3-arachidonic acid + 0.2781 palmitate + 0.0105 palmitolate + 0.0005 pentadecylic acid + 0.0005 physeteric acid + 0.1271 stearate + 0.0026 stearidonic acid + 0.0005 tricosanoic acid + 0.0005 tridecylic acid + 0.0005 ximenic acid  (endoplasmic reticulum)
   Evidence: PMID 16137923

27. Fatty acid pool formation and breakdown (MAR10034)
   fatty acid pool <-> 0.0004 (10Z)-heptadecenoic acid + 0.0004 (11Z,14Z)-eicosadienoic acid + 0.0004 (11Z,14Z,17Z)-eicosatrienoic acid + 0.0004 (13Z)-eicosenoic acid + 0.0004 (13Z)-octadecenoic acid + 0.0004 (13Z,16Z)-docosadienoic acid + 0.0038 (4Z,7Z,10Z,13Z,16Z)-DPA + 0.0004 (6Z,9Z)-octadecadienoic acid + 0.0004 (6Z,9Z,12Z,15Z,18Z)-TPA + 0.0004 (6Z,9Z,12Z,15Z,18Z,21Z)-THA + 0.0004 (7Z)-octadecenoic acid + 0.0004 (7Z)-tetradecenoic acid + 0.0004 (9E)-tetradecenoic acid + 0.0004 (9Z,12Z,15Z,18Z)-TTA + 0.0004 (9Z,12Z,15Z,18Z,21Z)-TPA + 0.0004 10,13,16,19-docosatetraenoic acid + 0.0004 10,13,16-docosatriynoic acid + 0.0004 12,15,18,21-tetracosatetraenoic acid + 0.0004 13,16,19-docosatrienoic acid + 0.0004 7-palmitoleic acid + 0.0004 8,11-eicosadienoic acid + 0.0004 9-eicosenoic acid + 0.0004 9-heptadecylenic acid + 0.0014 adrenic acid + 0.1083 arachidonate + 0.0004 behenic acid + 0.0004 cerotic acid + 0.0004 cis-cetoleic acid + 0.0004 cis-erucic acid + 0.0004 cis-gondoic acid + 0.025 cis-vaccenic acid + 0.0278 DHA + 0.0215 dihomo-gamma-linolenate + 0.0059 DPA + 0.0004 eicosanoate + 0.0004 elaidate + 0.0116 EPA + 0.0029 gamma-linolenate + 0.0004 heneicosanoic acid + 0.0004 lauric acid + 0.0004 lignocerate + 0.1915 linoleate + 0.0084 linolenate + 0.0004 margaric acid + 0.0004 mead acid + 0.0133 myristic acid + 0.0004 nervonic acid + 0.0004 nonadecylic acid + 0.1545 oleate + 0.0115 omega-3-arachidonic acid + 0.222 palmitate + 0.0219 palmitolate + 0.0004 pentadecylic acid + 0.0004 physeteric acid + 0.1498 stearate + 0.0025 stearidonic acid + 0.0004 tricosanoic acid + 0.0004 tridecylic acid + 0.0004 ximenic acid  (endoplasmic reticulum)

28. MAR09022
   TAG-extraction -> 0.5 TAG-chylomicron pool + 0.5 TAG-VLDL pool  (extracellular)

29. MAR00031
   0.19 1,2-diacylglycerol-LD-TAG pool + 0.0014 1-acyl-PE pool + 0.0024 1-radyl-2-acyl-sn-glycero-3-phosphocholine + 0.0006 2-lysolecithin pool + 0.005 cholesterol + 0.34 cholesterol-ester pool + 0.0008 O-1-alk-1-enyl-2-acyl-sn-glycero-3-phosphoethanolamine + 0.0092 PC-LD pool + 0.0034 PE-LD pool + 0.0016 PI pool + 0.0002 PS-LD pool + 0.0004 SM pool + 0.44 TAG-LD pool + 0.005 fatty acid pool -> lipid droplet  (cytosol)
   Genes: PLIN3 or FITM1 or PLIN2 or PLIN1 or PLIN4 or BSCL2 or FITM2

30. 1-acylglycerol-3-phosphate pool formation and breakdown (MAR10035)
   1-acylglycerol-3P pool <-> 0.0004 1-acylglycerol-3P-10,13,16,19-doco + 0.0004 1-acylglycerol-3P-10,13,16-docosa + 0.0004 1-acylglycerol-3P-10-heptade + 0.0004 1-acylglycerol-3P-11,14,17-eico + 0.0004 1-acylglycerol-3P-11,14-eicosa + 0.0004 1-acylglycerol-3P-11-docose + 0.0004 1-acylglycerol-3P-11-eico + 0.0004 1-acylglycerol-3P-12,15,18,21-tetra + 0.0004 1-acylglycerol-3P-13,16,19-doco + 0.0004 1-acylglycerol-3P-13,16-docosa + 0.0004 1-acylglycerol-3P-13-docose + 0.0004 1-acylglycerol-3P-13-eicose + 0.0004 1-acylglycerol-3P-13-octade + 0.0004 1-acylglycerol-3P-15-tetra + 0.0278 1-acylglycerol-3P-4,7,10,13,16,19-doco + 0.0038 1-acylglycerol-3P-4,7,10,13,16-docosa + 0.0116 1-acylglycerol-3P-5,8,11,14,17-eico + 0.0004 1-acylglycerol-3P-5,8,11-eico + 0.0004 1-acylglycerol-3P-5-tetrade + 0.0004 1-acylglycerol-3P-6,9,12,15,18,21-tetra + 0.0004 1-acylglycerol-3P-6,9,12,15,18-tetraco + 0.0025 1-acylglycerol-3P-6,9,12,15-octa + 0.0004 1-acylglycerol-3P-6,9-octa + 0.0059 1-acylglycerol-3P-7,10,13,16,19-docosa + 0.0014 1-acylglycerol-3P-7,10,13,16-docosa + 0.0004 1-acylglycerol-3P-7-hexade + 0.0004 1-acylglycerol-3P-7-octade + 0.0004 1-acylglycerol-3P-7-tetrade + 0.0115 1-acylglycerol-3P-8,11,14,17-eico + 0.0004 1-acylglycerol-3P-8,11-eico + 0.0004 1-acylglycerol-3P-9,12,15,18,21-tetra + 0.0004 1-acylglycerol-3P-9,12,15,18-tetraco + 0.0004 1-acylglycerol-3P-9-eicose + 0.0004 1-acylglycerol-3P-9-heptade + 0.0004 1-acylglycerol-3P-9-octade + 0.0004 1-acylglycerol-3P-9-tetrade + 0.1083 1-acylglycerol-3P-arach + 0.025 1-acylglycerol-3P-cis-vac + 0.0215 1-acylglycerol-3P-dihomo-gamma + 0.0004 1-acylglycerol-3P-docosa + 0.0004 1-acylglycerol-3P-eico + 0.0029 1-acylglycerol-3P-gamma-lin + 0.0004 1-acylglycerol-3P-heneico + 0.0004 1-acylglycerol-3P-heptade + 0.0004 1-acylglycerol-3P-hexacosa + 0.0004 1-acylglycerol-3P-hexecose + 0.0004 1-acylglycerol-3P-laur + 0.1915 1-acylglycerol-3P-lin + 0.0084 1-acylglycerol-3P-linolen + 0.0133 1-acylglycerol-3P-myrist + 0.0004 1-acylglycerol-3P-nanode + 0.1545 1-acylglycerol-3P-ol + 0.222 1-acylglycerol-3P-palm + 0.0219 1-acylglycerol-3P-palmn + 0.0004 1-acylglycerol-3P-pentade + 0.1498 1-acylglycerol-3P-stea + 0.0004 1-acylglycerol-3P-tetraco + 0.0004 1-acylglycerol-3P-trico + 0.0004 1-acylglycerol-3P-tridec  (cytosol)

31. MAR00555
   0.0001 1-acylglycerol-3P-10,13,16,19-doco + 0.0001 1-acylglycerol-3P-10,13,16-docosa + 0.0001 1-acylglycerol-3P-10-heptade + 0.0001 1-acylglycerol-3P-11,14,17-eico + 0.0001 1-acylglycerol-3P-11,14-eicosa + 0.0001 1-acylglycerol-3P-11-docose + 0.0001 1-acylglycerol-3P-11-eico + 0.0001 1-acylglycerol-3P-12,15,18,21-tetra + 0.0001 1-acylglycerol-3P-13,16,19-doco + 0.0001 1-acylglycerol-3P-13,16-docosa + 0.0001 1-acylglycerol-3P-13-docose + 0.0001 1-acylglycerol-3P-13-eicose + 0.0001 1-acylglycerol-3P-13-octade + 0.0001 1-acylglycerol-3P-15-tetra + 0.0005 1-acylglycerol-3P-4,7,10,13,16,19-doco + 0.0001 1-acylglycerol-3P-4,7,10,13,16-docosa + 0.0013 1-acylglycerol-3P-5,8,11,14,17-eico + 0.0001 1-acylglycerol-3P-5,8,11-eico + 0.0001 1-acylglycerol-3P-5-tetrade + 0.0001 1-acylglycerol-3P-6,9,12,15,18,21-tetra + 0.0001 1-acylglycerol-3P-6,9,12,15,18-tetraco + 0.0028 1-acylglycerol-3P-6,9,12,15-octa + 0.0001 1-acylglycerol-3P-6,9-octa + 0.0017 1-acylglycerol-3P-7,10,13,16,19-docosa + 0.0001 1-acylglycerol-3P-7,10,13,16-docosa + 0.0286 1-acylglycerol-3P-7-hexade + 0.0001 1-acylglycerol-3P-7-octade + 0.0001 1-acylglycerol-3P-7-tetrade + 0.0001 1-acylglycerol-3P-8,11,14,17-eico + 0.0001 1-acylglycerol-3P-8,11-eico + 0.0001 1-acylglycerol-3P-9,12,15,18,21-tetra + 0.0001 1-acylglycerol-3P-9,12,15,18-tetraco + 0.0001 1-acylglycerol-3P-9-eicose + 0.0001 1-acylglycerol-3P-9-heptade + 0.0001 1-acylglycerol-3P-9-octade + 0.0001 1-acylglycerol-3P-9-tetrade + 0.0024 1-acylglycerol-3P-arach + 0.0208 1-acylglycerol-3P-cis-vac + 0.0013 1-acylglycerol-3P-dihomo-gamma + 0.0001 1-acylglycerol-3P-docosa + 0.0001 1-acylglycerol-3P-eico + 0.0048 1-acylglycerol-3P-gamma-lin + 0.0001 1-acylglycerol-3P-heneico + 0.0001 1-acylglycerol-3P-heptade + 0.0001 1-acylglycerol-3P-hexacosa + 0.0001 1-acylglycerol-3P-hexecose + 0.0001 1-acylglycerol-3P-laur + 0.0741 1-acylglycerol-3P-lin + 0.0037 1-acylglycerol-3P-linolen + 0.0096 1-acylglycerol-3P-myrist + 0.0001 1-acylglycerol-3P-nanode + 0.122 1-acylglycerol-3P-ol + 0.64 1-acylglycerol-3P-palm + 0.0001 1-acylglycerol-3P-palmn + 0.0001 1-acylglycerol-3P-pentade + 0.082 1-acylglycerol-3P-stea + 0.0001 1-acylglycerol-3P-tetraco + 0.0001 1-acylglycerol-3P-trico + 0.0001 1-acylglycerol-3P-tridec -> 1-acylglycerol-3P-LD-TG1 pool (liver tissue)  (cytosol)
   Evidence: PMID 16137923

32. MAR00556
   0.0005 1-acylglycerol-3P-10,13,16,19-doco + 0.0005 1-acylglycerol-3P-10,13,16-docosa + 0.0005 1-acylglycerol-3P-10-heptade + 0.0005 1-acylglycerol-3P-11,14,17-eico + 0.0005 1-acylglycerol-3P-11,14-eicosa + 0.0005 1-acylglycerol-3P-11-docose + 0.0005 1-acylglycerol-3P-11-eico + 0.0005 1-acylglycerol-3P-12,15,18,21-tetra + 0.0005 1-acylglycerol-3P-13,16,19-doco + 0.0005 1-acylglycerol-3P-13,16-docosa + 0.0005 1-acylglycerol-3P-13-docose + 0.0005 1-acylglycerol-3P-13-eicose + 0.0005 1-acylglycerol-3P-13-octade + 0.0005 1-acylglycerol-3P-15-tetra + 0.0252 1-acylglycerol-3P-4,7,10,13,16,19-doco + 0.0039 1-acylglycerol-3P-4,7,10,13,16-docosa + 0.0109 1-acylglycerol-3P-5,8,11,14,17-eico + 0.0005 1-acylglycerol-3P-5,8,11-eico + 0.0005 1-acylglycerol-3P-5-tetrade + 0.0005 1-acylglycerol-3P-6,9,12,15,18,21-tetra + 0.0005 1-acylglycerol-3P-6,9,12,15,18-tetraco + 0.0026 1-acylglycerol-3P-6,9,12,15-octa + 0.0005 1-acylglycerol-3P-6,9-octa + 0.0056 1-acylglycerol-3P-7,10,13,16,19-docosa + 0.0011 1-acylglycerol-3P-7,10,13,16-docosa + 0.0105 1-acylglycerol-3P-7-hexade + 0.0005 1-acylglycerol-3P-7-octade + 0.0005 1-acylglycerol-3P-7-tetrade + 0.0178 1-acylglycerol-3P-8,11,14,17-eico + 0.0005 1-acylglycerol-3P-8,11-eico + 0.0005 1-acylglycerol-3P-9,12,15,18,21-tetra + 0.0005 1-acylglycerol-3P-9,12,15,18-tetraco + 0.0005 1-acylglycerol-3P-9-eicose + 0.0005 1-acylglycerol-3P-9-heptade + 0.0005 1-acylglycerol-3P-9-octade + 0.0005 1-acylglycerol-3P-9-tetrade + 0.0709 1-acylglycerol-3P-arach + 0.0271 1-acylglycerol-3P-cis-vac + 0.0228 1-acylglycerol-3P-dihomo-gamma + 0.0005 1-acylglycerol-3P-docosa + 0.0005 1-acylglycerol-3P-eico + 0.0036 1-acylglycerol-3P-gamma-lin + 0.0005 1-acylglycerol-3P-heneico + 0.0005 1-acylglycerol-3P-heptade + 0.0005 1-acylglycerol-3P-hexacosa + 0.0005 1-acylglycerol-3P-hexecose + 0.0005 1-acylglycerol-3P-laur + 0.2479 1-acylglycerol-3P-lin + 0.0047 1-acylglycerol-3P-linolen + 0.0054 1-acylglycerol-3P-myrist + 0.0005 1-acylglycerol-3P-nanode + 0.1143 1-acylglycerol-3P-ol + 0.2781 1-acylglycerol-3P-palm + 0.0005 1-acylglycerol-3P-palmn + 0.0005 1-acylglycerol-3P-pentade + 0.1271 1-acylglycerol-3P-stea + 0.0005 1-acylglycerol-3P-tetraco + 0.0005 1-acylglycerol-3P-trico + 0.0005 1-acylglycerol-3P-tridec -> 1-acylglycerol-3P-LD-PC pool (liver tissue)  (cytosol)
   Evidence: PMID 16137924

33. MAR00557
   0.0005 1-acylglycerol-3P-10,13,16,19-doco + 0.0005 1-acylglycerol-3P-10,13,16-docosa + 0.0005 1-acylglycerol-3P-10-heptade + 0.0005 1-acylglycerol-3P-11,14,17-eico + 0.0005 1-acylglycerol-3P-11,14-eicosa + 0.0005 1-acylglycerol-3P-11-docose + 0.0005 1-acylglycerol-3P-11-eico + 0.0005 1-acylglycerol-3P-12,15,18,21-tetra + 0.0005 1-acylglycerol-3P-13,16,19-doco + 0.0005 1-acylglycerol-3P-13,16-docosa + 0.0005 1-acylglycerol-3P-13-docose + 0.0005 1-acylglycerol-3P-13-eicose + 0.0005 1-acylglycerol-3P-13-octade + 0.0005 1-acylglycerol-3P-15-tetra + 0.0459 1-acylglycerol-3P-4,7,10,13,16,19-doco + 0.0052 1-acylglycerol-3P-4,7,10,13,16-docosa + 0.0221 1-acylglycerol-3P-5,8,11,14,17-eico + 0.0005 1-acylglycerol-3P-5,8,11-eico + 0.0005 1-acylglycerol-3P-5-tetrade + 0.0005 1-acylglycerol-3P-6,9,12,15,18,21-tetra + 0.0005 1-acylglycerol-3P-6,9,12,15,18-tetraco + 0.0025 1-acylglycerol-3P-6,9,12,15-octa + 0.0005 1-acylglycerol-3P-6,9-octa + 0.0067 1-acylglycerol-3P-7,10,13,16,19-docosa + 0.0007 1-acylglycerol-3P-7,10,13,16-docosa + 0.0327 1-acylglycerol-3P-7-hexade + 0.0005 1-acylglycerol-3P-7-octade + 0.0005 1-acylglycerol-3P-7-tetrade + 0.0163 1-acylglycerol-3P-8,11,14,17-eico + 0.0005 1-acylglycerol-3P-8,11-eico + 0.0005 1-acylglycerol-3P-9,12,15,18,21-tetra + 0.0005 1-acylglycerol-3P-9,12,15,18-tetraco + 0.0005 1-acylglycerol-3P-9-eicose + 0.0005 1-acylglycerol-3P-9-heptade + 0.0005 1-acylglycerol-3P-9-octade + 0.0005 1-acylglycerol-3P-9-tetrade + 0.2125 1-acylglycerol-3P-arach + 0.0285 1-acylglycerol-3P-cis-vac + 0.0411 1-acylglycerol-3P-dihomo-gamma + 0.0005 1-acylglycerol-3P-docosa + 0.0005 1-acylglycerol-3P-eico + 0.0011 1-acylglycerol-3P-gamma-lin + 0.0005 1-acylglycerol-3P-heneico + 0.0005 1-acylglycerol-3P-heptade + 0.0005 1-acylglycerol-3P-hexacosa + 0.0005 1-acylglycerol-3P-hexecose + 0.0005 1-acylglycerol-3P-laur + 0.1312 1-acylglycerol-3P-lin + 0.0166 1-acylglycerol-3P-linolen + 0.0319 1-acylglycerol-3P-myrist + 0.0005 1-acylglycerol-3P-nanode + 0.0619 1-acylglycerol-3P-ol + 0.1243 1-acylglycerol-3P-palm + 0.0005 1-acylglycerol-3P-palmn + 0.0005 1-acylglycerol-3P-pentade + 0.1983 1-acylglycerol-3P-stea + 0.0005 1-acylglycerol-3P-tetraco + 0.0005 1-acylglycerol-3P-trico + 0.0005 1-acylglycerol-3P-tridec -> 1-acylglycerol-3P-LD-PE pool (liver tissue)  (cytosol)
   Evidence: PMID 16137925